Nicotinate and nicotinamide metabolism in Chlamydia trachomatis
Subsystem of 813.94 (emmamglass/Bacterial_Pathogens_GENRE_Database), a genome-scale metabolic model of Chlamydia trachomatis. It holds 8 reactions and 4 genes.
The model file names no subsystems; reactions are grouped by the subsystem or pathway that their identifiers have in BiGG, VMH, KEGG or MetaCyc, so a group may be only a fragment of its pathway.
The model names genes by KEGG entries, such as pca:Pcar_1432. These are probably homologs, not this organism's own genes.

- H2O + NAD → AMP + 2 H+ + Nicotinamide ribonucleotide in the cytosol. NAD diphosphatase (EC 3.6.1.22, 3.6.1.9), encoded by pca:Pcar_1432.
- H2O + Nicotinamide ribonucleotide ⇌ N-Ribosylnicotinamide + Phosphate in the cytosol. Nicotinamide ribonucleotide phosphohydrolase (EC 3.1.3.5), encoded by ctrd:SOTOND1_00226.
- ATP + Nicotinamide ribonucleotide ⇌ NAD + PPi in the cytosol. Atp:Nicotinamide-Nucleotide Adenylyltransferase, Nucleus (EC 2.7.7.1, 2.7.7.18), encoded by bex:A11Q_2530.
- H2O + Nicotinamide ribonucleotide ⇌ H+ + ribose-5-phosphate + Nicotinamide in the cytosol. Nicotinamide D-ribonucleotide phosphoribohydrolase (EC 3.2.2.14, 3.2.2.6), no gene assigned.
- Deamido-NAD + H2O ⇌ Nicotinate ribonucleotide + AMP + 2 H+ in the cytosol. Deamino-NAD+ nucleotidohydrolase (EC 3.6.1.22, 3.6.1.9), encoded by pca:Pcar_1432.
- PPi + Nicotinate ribonucleotide ⇌ Niacin + PRPP in the cytosol. Nicotinate Phosphoribosyltransferase (EC 2.4.2.11), encoded by aaxa:NCTC10138_01451.
- H2O + Nicotinate ribonucleotide → Nicotinate D-ribonucleoside + Phosphate in the cytosol. Nicotinate D-ribonucleotide phosphohydrolase (EC 3.1.3.5), encoded by ctrd:SOTOND1_00226.
- ATP + Nicotinate ribonucleotide → PPi + Deamido-NAD in the cytosol. Atp:Nicotinamide-Nucleotide Adenylyltransferase, Nucleus (EC 2.7.7.1, 2.7.7.18), encoded by bex:A11Q_2530.

Genes: pca:Pcar_1432, aaxa:NCTC10138_01451, ctrd:SOTOND1_00226, bex:A11Q_2530